Path2Models BMID000000142525: Carbon fixation in photosynthetic organisms
Organism: Listeria monocytogenes ATCC 19117
15 reactions and 29 genes.
The model assigns no subsystems; reactions are grouped by the KEGG pathway of their KEGG reaction, so a group may be only a fragment of its pathway. Arrows are two-way because the pipeline did not curate directions.

1. D-fructose-1,6-bisphosphate D-glyceraldehyde-3-phosphate-lyase (glycerone-phosphate-forming), EC 4.1.2.13
   D-fructofuranose 1,6-bisphosphate(4-) <-> D-glyceraldehyde 3-phosphate + glycerone phosphate  (intracellular)
   Genes: LMOATCC19117_0386 or LMOATCC19117_2156 or LMOATCC19117_2157 or LMOATCC19117_2565
   KEGG R01068, R01070

2. D-glyceraldehyde-3-phosphate:NAD+ oxidoreductase (phosphorylating), EC 1.2.1.12, 1.2.1.13, 1.2.1.59
   H(+) + NADH(2-) + 3-phosphonato-D-glyceroyl phosphate(4-) <-> D-glyceraldehyde 3-phosphate + NAD(+) + phosphate  (intracellular)
   Genes: LMOATCC19117_2468
   KEGG R01061

3. D-glyceraldehyde-3-phosphate aldose-ketose-isomerase, EC 5.3.1.1
   glycerone phosphate <-> D-glyceraldehyde 3-phosphate  (intracellular)
   Genes: LMOATCC19117_0371 or LMOATCC19117_2466
   KEGG R01015

4. Sedoheptulose-7-phosphate:D-glyceraldehyde-3-phosphate glycolaldehyde transferase, EC 2.2.1.1
   sedoheptulose 7-phosphate(2-) + D-glyceraldehyde 3-phosphate <-> D-xylulose 5-phosphate(2-) + D-ribose 5-phosphate  (intracellular)
   Genes: LMOATCC19117_0367 or LMOATCC19117_1054 or LMOATCC19117_1055 or LMOATCC19117_1313 or LMOATCC19117_2670
   KEGG R01641

5. D-ribose-5-phosphate aldose-ketose-isomerase, EC 5.3.1.20, 5.3.1.6
   D-ribulose 5-phosphate(2-) <-> D-ribose 5-phosphate  (intracellular)
   Genes: LMOATCC19117_0370 or LMOATCC19117_0527 or LMOATCC19117_0997 or LMOATCC19117_2672 or LMOATCC19117_2684
   KEGG R01056

6. D-Ribulose-5-phosphate 3-epimerase, EC 5.1.3.1
   D-xylulose 5-phosphate(2-) <-> D-ribulose 5-phosphate(2-)  (intracellular)
   Genes: LMOATCC19117_0528 or LMOATCC19117_0534 or LMOATCC19117_1835 or LMOATCC19117_2669 or LMOATCC19117_2671
   KEGG R01529

7. D-Fructose 6-phosphate:D-glyceraldehyde-3-phosphate glycolaldehyde transferase, EC 2.2.1.1
   D-xylulose 5-phosphate(2-) + D-erythrose 4-phosphate(2-) <-> D-glyceraldehyde 3-phosphate + beta-D-fructofuranose 6-phosphate(2-)  (intracellular)
   Genes: LMOATCC19117_0367 or LMOATCC19117_1054 or LMOATCC19117_1055 or LMOATCC19117_1313 or LMOATCC19117_2670
   KEGG R01067, R01830

8. D-glyceraldehyde-3-phosphate:NADP+ oxidoreductase (phosphorylating), EC 1.2.1.13, 1.2.1.59
   H(+) + 3-phosphonato-D-glyceroyl phosphate(4-) + NADPH <-> NADP(+) + D-glyceraldehyde 3-phosphate + phosphate  (intracellular)
   Genes: LMOATCC19117_2468
   KEGG R01063

9. D-Fructose-1,6-bisphosphate 1-phosphohydrolase, EC 3.1.3.11
   H2O + D-fructofuranose 1,6-bisphosphate(4-) <-> beta-D-fructofuranose 6-phosphate(2-) + phosphate  (intracellular)
   Genes: LMOATCC19117_0848 or LMOATCC19117_1582
   KEGG R00762, R04780

10. (S)-malate:NAD+ oxidoreductase (decarboxylating), EC 1.1.1.38, 1.1.1.39, 1.1.1.40, 4.1.1.3
   NAD(+) + (S)-malate <-> NADH(2-) + CO(2) + pyruvate  (intracellular)
   Genes: LMOATCC19117_1933
   KEGG R00214

11. ATP:pyruvate,phosphate phosphotransferase, EC 2.7.9.1
   pyruvate + ATP + phosphate <-> H(+) + diphosphate(3-) + AMP + phosphoenolpyruvate  (intracellular)
   Genes: LMOATCC19117_1885
   KEGG R00206

12. L-Alanine:2-oxoglutarate aminotransferase, EC 2.6.1.2
   pyruvate + L-glutamate <-> 2-oxoglutarate + L-alanine zwitterion  (intracellular)
   Genes: LMOATCC19117_1590
   KEGG R00258

13. L-Aspartate:2-oxoglutarate aminotransferase, EC 2.6.1.1
   oxaloacetate + L-glutamate <-> 2-oxoglutarate + L-aspartate(1-)  (intracellular)
   Genes: LMOATCC19117_1915
   KEGG R00355

14. Sedoheptulose 1,7-bisphosphate D-glyceraldehyde-3-phosphate-lyase, EC 4.1.2.-, 4.1.2.13
   D-erythrose 4-phosphate(2-) + glycerone phosphate <-> sedoheptulose 1,7-bisphosphate(4-)  (intracellular)
   Genes: LMOATCC19117_0386 or LMOATCC19117_2156 or LMOATCC19117_2157 or LMOATCC19117_2565
   KEGG R01829

15. ATP:3-phospho-D-glycerate 1-phosphotransferase, EC 2.7.2.3
   3-phosphonato-D-glyceroyl phosphate(4-) + ADP <-> 3-phospho-D-glycerate + ATP  (intracellular)
   Genes: LMOATCC19117_2467
   KEGG R01512